One subsystem of AGORA2 Campylobacter coli Z163, a genome-scale metabolic model of Campylobacter coli Z163, version 2.01: 3 reactions and 8 genes.

1. Superoxide Dismutase, EC 1.15.1.1
   2 H+ + 2 superoxide -> Hydrogen peroxide + O2  (cytosol)
   Genes: CCO100_RS07385

2. hydrogen peroxide reductase (thioredoxin), EC 1.11.1.7
   Hydrogen peroxide + Reduced thioredoxin -> 2 H2O + Oxidized thioredoxin  (cytosol)
   Genes: FOC43_RS07780 or FOC43_RS02085 or WP_002778824.1 or CCO100_RS07275 or FOC43_RS01610

3. Hydrogen-Peroxide:Hydrogen-Peroxide Oxidoreductase Ec:1.11.1.6
   2 Hydrogen peroxide -> 2 H2O + O2  (cytosol)
   Genes: (WP_002783865.1 or CCO100_RS06365) or (WP_002783865.1 or CCO100_RS06365)

Subsystem: ROS detoxification